Aminotransferases:Aromatic Pathway and More, A work in progress|Histidine Biosynthesis|Homogentisate pathway of aromatic compound degradation in an organism or community that the file does not name
Subsystem of MEintmetabat1363Balanced (celawson87/reverseEcology), a genome-scale metabolic model of an organism or community that the file does not name. It holds 3 reactions and 1 gene.

1. L-Tyrosine:2-oxoglutarate aminotransferase (rxn00527), EC 2.6.1.1, 2.6.1.1, 2.6.1.9, 2.6.1.5, 2.6.1.57, 2.6.1.9
   2-Oxoglutarate + L-Tyrosine <=> L-Glutamate + p-hydroxyphenylpyruvate  (cytoplasm)
   Genes: kb|g.236098.CDS.621 and unknown gene

2. 5-Amino-2-oxopentanoate:2-oxoglutarate aminotransferase (rxn02320), EC 2.6.1.9
   L-histidinol-phosphate + 2-Oxoglutarate <=> L-Glutamate + imidazole acetol-phosphate  (cytoplasm)
   Genes: kb|g.236098.CDS.621 and unknown gene

3. L-Phenylalanine:2-oxoglutarate aminotransferase (rxn00493), EC 2.6.1.1, 2.6.1.1, 2.6.1.9, 2.6.1.5, 2.6.1.57, 2.6.1.58, 2.6.1.9
   2-Oxoglutarate + L-Phenylalanine <=> L-Glutamate + Phenylpyruvate  (cytoplasm)
   Genes: kb|g.236098.CDS.621 and unknown gene